Methane metabolism - Nitratidesulfovibrio vulgaris DP4
KEGG pathway dvl00680
Organism: Nitratidesulfovibrio vulgaris DP4 (Prokaryotes > Bacteria > Thermodesulfobacteriota > Nitratidesulfovibrio)
Genes are placed on KEGG's reference pathway by orthology. The organism may not use every step.
Class: Metabolism > Energy metabolism

[Formaldehyde assimilation, serine pathway (module M00346, partly present)]
1. Glycine => L-Serine. 5,10-Methylenetetrahydrofolate + Glycine + H2O <=> Tetrahydrofolate + L-Serine (R00945, EC 2.1.2.1). Catalysed by glycine hydroxymethyltransferase: Dvul_1854.
2. L-Serine => Hydroxypyruvate. L-Serine + Glyoxylate <=> Hydroxypyruvate + Glycine (R00588, EC 2.6.1.45). Catalysed by alanine-glyoxylate transaminase / serine-glyoxylate transaminase / serine-pyruvate transaminase: Dvul_0262.
3. Hydroxypyruvate => D-Glycerate. D-Glycerate + NAD+ <=> Hydroxypyruvate + NADH + H+ (R01388, EC 1.1.1.29). Catalysed by glycerate dehydrogenase: Dvul_1662.
4. D-Glycerate => 2-Phospho-D-glycerate. D-Glycerate + ATP <=> 2-Phospho-D-glycerate + ADP (R08572, EC 2.7.1.165). Catalysed by glycerate 2-kinase: Dvul_2205.
5. 2-Phospho-D-glycerate <=> Phosphoenolpyruvate. 2-Phospho-D-glycerate <=> Phosphoenolpyruvate + H2O (R00658, EC 4.2.1.11). Catalysed by enolase 1/2/3: Dvul_2659.
6. Phosphoenolpyruvate => Oxaloacetate. Reaction R00345. No gene is listed for this step.
7. Oxaloacetate => (S)-Malate. Reaction R00342. No gene is listed for this step.
8. (S)-Malate => L-Malyl-CoA. Reaction R01256. No gene is listed for this step.
9. L-Malyl-CoA => Glyoxylate. Reaction R00473. No gene is listed for this step.
10. Glyoxylate => Glycine. Reaction R00588 (Dvul_0262), as in step 2 of module M00346.

[Formaldehyde assimilation, xylulose monophosphate pathway (module M00344, partly present)]
1. Formaldehyde => Glycerone. Reaction R01440. No gene is listed for this step.
2. Glycerone => Glycerone phosphate. Reaction R01011. No gene is listed for this step.
3. Glycerone phosphate <=> D-Fructose 1,6-bisphosphate. D-Fructose 1,6-bisphosphate <=> Glycerone phosphate + D-Glyceraldehyde 3-phosphate (R01068, EC 4.1.2.13). Catalysed by fructose-bisphosphate aldolase, class II: Dvul_1089; fructose-bisphosphate aldolase / 2-amino-3,7-dideoxy-D-threo-hept-6-ulosonate synthase: Dvul_2477.
4. D-Fructose 1,6-bisphosphate => D-Fructose 6-phosphate. D-Fructose 1,6-bisphosphate + H2O <=> D-Fructose 6-phosphate + Orthophosphate (R00762, EC 3.1.3.11). Catalysed by fructose-1,6-bisphosphatase II: Dvul_1592; fructose-1,6-bisphosphatase I: Dvul_1321.

[Further reactions]
* Coenzyme M 7-mercaptoheptanoylthreonine-phosphate heterodisulfide => Coenzyme B + Coenzyme M. Coenzyme B + Coenzyme M + 2 Oxidized ferredoxin <=> Coenzyme M 7-mercaptoheptanoylthreonine-phosphate heterodisulfide + 2 Reduced ferredoxin + 2 H+ (R11931, EC 1.8.7.3). Catalysed by heterodisulfide reductase subunit A2: Dvul_0828; heterodisulfide reductase subunit B2: Dvul_0827; heterodisulfide reductase subunit C2: Dvul_0826.
* Coenzyme M 7-mercaptoheptanoylthreonine-phosphate heterodisulfide => Coenzyme B + Coenzyme M. Coenzyme B + Coenzyme M + 2 Coenzyme F420 + 2 Reduced ferredoxin + 2 H+ <=> Coenzyme M 7-mercaptoheptanoylthreonine-phosphate heterodisulfide + 2 Reduced coenzyme F420 + 2 Oxidized ferredoxin (R11928, EC 1.8.98.4). Catalysed by heterodisulfide reductase subunit A2: Dvul_0828; heterodisulfide reductase subunit B2: Dvul_0827; heterodisulfide reductase subunit C2: Dvul_0826.
* Coenzyme M 7-mercaptoheptanoylthreonine-phosphate heterodisulfide => Coenzyme B + Coenzyme M. Coenzyme B + Coenzyme M + 2 Reduced ferredoxin + 2 H+ <=> Coenzyme M 7-mercaptoheptanoylthreonine-phosphate heterodisulfide + 2 Oxidized ferredoxin + 2 Hydrogen (R11943, EC 1.8.98.5). Catalysed by heterodisulfide reductase subunit A2: Dvul_0828; heterodisulfide reductase subunit B2: Dvul_0827; heterodisulfide reductase subunit C2: Dvul_0826.
* Coenzyme M 7-mercaptoheptanoylthreonine-phosphate heterodisulfide => Coenzyme B + Coenzyme M. Coenzyme B + Coenzyme M + 2 Reduced ferredoxin + 2 CO2 + 2 H+ <=> Coenzyme M 7-mercaptoheptanoylthreonine-phosphate heterodisulfide + 2 Oxidized ferredoxin + 2 Formate (R11944, EC 1.8.98.6). Catalysed by heterodisulfide reductase subunit A2: Dvul_0828; heterodisulfide reductase subunit B2: Dvul_0827; heterodisulfide reductase subunit C2: Dvul_0826.
* Acetate <=> Acetyl phosphate. ATP + Acetate <=> ADP + Acetyl phosphate (R00315, EC 2.7.2.1). Catalysed by acetate kinase: Dvul_0343.
* Acetyl phosphate <=> Acetyl-CoA. Acetyl-CoA + Orthophosphate <=> CoA + Acetyl phosphate (R00230, EC 2.3.1.8). Catalysed by phosphate acetyltransferase: Dvul_0344.
* Acetate <=> Acetyl-CoA. ATP + Acetate + CoA <=> AMP + Diphosphate + Acetyl-CoA (R00235, EC 6.2.1.1). Catalysed by acetyl-CoA synthetase: Dvul_0401, Dvul_0993, Dvul_2222.
* D-Fructose 6-phosphate => D-Fructose 1,6-bisphosphate. ATP + D-Fructose 6-phosphate <=> ADP + D-Fructose 1,6-bisphosphate (R00756, EC 2.7.1.11). Catalysed by 6-phosphofructokinase 1: Dvul_1167.
* 3-Phospho-D-glycerate => 3-Phosphonooxypyruvate. 3-Phospho-D-glycerate + NAD+ <=> 3-Phosphonooxypyruvate + NADH + H+ (R01513, EC 1.1.1.95). Catalysed by D-3-phosphoglycerate dehydrogenase / 2-oxoglutarate reductase: Dvul_2644.
* CO2 <=> CO. CO + H2O + 2 Oxidized ferredoxin <=> CO2 + 2 Reduced ferredoxin + 2 H+ (R07157, EC 1.2.7.4). Catalysed by anaerobic carbon-monoxide dehydrogenase iron sulfur subunit: Dvul_0962; anaerobic carbon-monoxide dehydrogenase catalytic subunit: Dvul_1133.
* L-Serine => 5,10-Methylenetetrahydromethanopterin. L-Serine + 5,6,7,8-Tetrahydromethanopterin <=> 5,10-Methylenetetrahydromethanopterin + Glycine + H2O (R09099, EC 2.1.2.1). Catalysed by glycine hydroxymethyltransferase: Dvul_1854.
* 2-Phospho-D-glycerate <=> 3-Phospho-D-glycerate (R01518, EC 5.4.2.11, 5.4.2.12). Catalysed by 2,3-bisphosphoglycerate-dependent phosphoglycerate mutase: Dvul_0432; 2,3-bisphosphoglycerate-independent phosphoglycerate mutase: Dvul_1516; 2,3-bisphosphoglycerate-independent phosphoglycerate mutase: Dvul_2095.
* CO2 => Formate. Formate + NADP+ <=> CO2 + NADPH + H+ (R00134, EC 1.17.1.10). Catalysed by formate dehydrogenase (NADP+) beta subunit: Dvul_1383.
* Formate => CO2. Formate + NAD+ <=> H+ + CO2 + NADH (R00519, EC 1.17.1.9). Catalysed by formate dehydrogenase major subunit: Dvul_0501, Dvul_0761, Dvul_2365; formate dehydrogenase iron-sulfur subunit: Dvul_0502, Dvul_0762, Dvul_2364.
* Pyruvate => Phosphoenolpyruvate. ATP + Pyruvate + H2O <=> AMP + Phosphoenolpyruvate + Orthophosphate (R00199, EC 2.7.9.2). Catalysed by pyruvate, water dikinase: Dvul_0151, Dvul_0174, Dvul_0567, Dvul_1329, Dvul_2731, Dvul_2815.
